Thiamine metabolism in Actinomyces meyeri DSM 20733
Subsystem of AGORA2 Actinomyces meyeri DSM 20733, a genome-scale metabolic model of Actinomyces meyeri DSM 20733, version 2.01. It holds 3 reactions and 2 genes.

1. thiazole phosphate synthesis
   ATP + L-cysteine + 1-deoxy-D-xylulose 5-phosphate + L-tyrosine → 4-Hydroxy-benzyl alcohol + 4-Methyl-5-(2-phosphoethyl)-thiazole + L-alanine + AMP + Carbon dioxide + Water + proton + Diphosphate  (cytosol)
   Genes: unknown gene and BLT68_RS02765 and unknown genes

2. Thiamin Pyrophosphokinase (Ec 2.7.6.2)
   ATP + Thiamin → AMP + proton + Thiamine diphosphate  (cytosol)

3. thiamine-phosphate kinase, EC 2.7.4.16
   ATP + Thiamin monophosphate → ADP + Thiamine diphosphate  (cytosol)
   Genes: BLT68_RS00860

Genes: BLT68_RS02765, BLT68_RS00860